Cardiolipin Biosynthesis CL(i-12:0/i-18:0/i-14:0/a-21:0)[rac] (PW551080)

Organism: Mus musculus
Category: Metabolic
Propagated by homology from PW481020

Description:
Cardiolipin (CL) is an important component of the inner mitochondrial membrane where it constitutes about 20% of the total lipid composition. It is essential for the optimal function of numerous enzymes that are involved in mitochondrial energy metabolism (Wikipedia). Cardiolipin biosynthesis occurs mainly in the mitochondria, but there also exists an alternative synthesis route for CDP-diacylglycerol that takes place in the endoplasmic reticulum. This second route may supplement this pathway. All membrane-localized enzymes are coloured dark green in the image. First, dihydroxyacetone phosphate (or glycerone phosphate) from glycolysis is used by the cytosolic enzyme glycerol-3-phosphate dehydrogenase [NAD(+)] to synthesize sn-glycerol 3-phosphate. Second, the mitochondrial outer membrane enzyme glycerol-3-phosphate acyltransferase esterifies an acyl-group to the sn-1 position of sn-glycerol 3-phosphate to form 1-acyl-sn-glycerol 3-phosphate (lysophosphatidic acid or LPA). Third, the enzyme 1-acyl-sn-glycerol-3-phosphate acyltransferase converts LPA into phosphatidic acid (PA or 1,2-diacyl-sn-glycerol 3-phosphate) by esterifying an acyl-group to the sn-2 position of the glycerol backbone. PA is then transferred to the inner mitochondrial membrane to continue cardiolipin synthesis. Fourth, magnesium-dependent phosphatidate cytidylyltransferase catalyzes the conversion of PA into CDP-diacylglycerol. Fifth, CDP-diacylglycerol--glycerol-3-phosphate 3-phosphatidyltransferase synthesizes phosphatidylglycerophosphate (PGP). Sixth, phosphatidylglycerophosphatase and protein-tyrosine phosphatase dephosphorylates PGP to form phosphatidylglycerol (PG). Last, cardiolipin synthase catalyzes the synthesis of cardiolipin by transferring a phosphatidyl group from a second CDP-diacylglycerol to PG. It requires a divalent metal cation cofactor.

Reactions among these elements:
1. Dihydroxyacetone phosphate + NADH => Glycerol 3-phosphate + NAD; catalysed by Glycerol-3-phosphate dehydrogenase [NAD(+)], cytoplasmic (Gpd1)
2. Isododecanoyl-CoA + Glycerol 3-phosphate => Coenzyme A + LysoPA(i-12:0/0:0); catalysed by Glycerol-3-phosphate acyltransferase
3. LysoPA(i-12:0/0:0) + Isooctadecanoyl-CoA => PA(i-12:0/i-18:0) + Coenzyme A; catalysed by 1-Acyl-sn-glycerol-3-phosphate acyltransferase epsilon
4. Cytidine triphosphate + PA(i-12:0/i-18:0) => Pyrophosphate + CDP-DG(i-12:0/i-18:0); catalysed by Phosphatidate cytidylyltransferase 2
5. CDP-DG(i-12:0/i-18:0) + Glycerol 3-phosphate => PGP(i-12:0/i-18:0) + Cytidine monophosphate; catalysed by CDP-diacylglycerol--glycerol-3-phosphate 3-phosphatidyltransferase, mitochondrial

Proteins:
Glycerol-3-phosphate dehydrogenase [NAD(+)], cytoplasmic (Gpd1, P13707); Glycerol-3-phosphate dehydrogenase [NAD(+)], cytoplasmic (Gpd1, Q5DTS5); 1-Acyl-sn-glycerol-3-phosphate acyltransferase epsilon (Agpat5, Q9D1E8); 1-acyl-sn-glycerol-3-phosphate acyltransferase epsilon (Agpat5, Q8CGN6); Phosphatidate cytidylyltransferase 2 (Cds2, Q99L43); Phosphatidate cytidylyltransferase 2 (Cds2, Q6NSU1); CDP-diacylglycerol--glycerol-3-phosphate 3-phosphatidyltransferase, mitochondrial (Pgs1, Q8BHF7); CDP-diacylglycerol--glycerol-3-phosphate 3-phosphatidyltransferase, mitochondrial (Pgs1, Q8R4R7); Phosphatidylglycerophosphatase and protein-tyrosine phosphatase 1 (Ptpmt1, Q66GT5); Phosphatidylglycerophosphatase and protein-tyrosine phosphatase 1 (Ptpmt1, Q9D622); Glycerol-3-phosphate acyltransferase; Cardiolipin synthase

Genes in the diagram:
Gpam, Crls1

Metabolites:
CDP-DG(i-12:0/i-18:0); CDP-DG(i-14:0/a-21:0); Coenzyme A; Cytidine monophosphate; Cytidine triphosphate; Dihydroxyacetone phosphate; Glycerol 3-phosphate; Hydrogen Ion; Isododecanoyl-CoA; Isooctadecanoyl-CoA; LysoPA(i-12:0/0:0); NAD; NADH; PA(i-12:0/i-18:0); PG(16:0/16:0); PGP(i-12:0/i-18:0); Phosphate; Pyrophosphate; Water